combine_halo_meta100_iML1515_gap_fill_with_core_biomass_without_missing_genes (Halo-GEM), a genome-scale metabolic model of an organism that the file does not name: subsystems with one or two reactions (part 1 of 3)

1. Glutamyl-tRNA synthetase, EC 6.1.1.-, 6.1.1.17, 6.1.1.24
   ATP + GLT-tRNAs + L-glutamate -> AMP + diphosphate + L-Glutamyl-tRNA(Glu)  (cytosol)
   Genes: g3024
Subsystem: tRNA Charging

1. Cyanide sulfurtransferase (periplasmic), EC 2.8.1.1
   hydrogen cyanide + thiosulfate -> thiocyanate + H+ + sulfite  (cytosol)
   Genes: g0439
2. Ferroxidase, EC 1.16.3.1
   4 Fe2+ + oxygen + 4 H+ -> 4 Fe3+ + 2 H2O  (cytosol)
   Genes: g2537
Subsystem: Inorganic Ion Transport and Metabolism

1. Nucleoside-triphosphatase (ATP), EC 3.6.1.15, 3.6.1.3, 3.6.1.5, 3.6.1.8, 3.6.3.1, 3.6.3.10, 3.6.3.11, 3.6.3.12, 3.6.3.14, 3.6.3.15, 3.6.3.16, 3.6.3.17, 3.6.3.18, 3.6.3.19, 3.6.3.2, 3.6.3.20, 3.6.3.21, 3.6.3.22, 3.6.3.23, 3.6.3.24, 3.6.3.25, 3.6.3.26, 3.6.3.27, 3.6.3.28, 3.6.3.29, 3.6.3.3, 3.6.3.30, 3.6.3.31, 3.6.3.32, 3.6.3.33, 3.6.3.34, 3.6.3.35, 3.6.3.36, 3.6.3.37, 3.6.3.38, 3.6.3.39, 3.6.3.4, 3.6.3.40, 3.6.3.41, 3.6.3.42, 3.6.3.43, 3.6.3.44, 3.6.3.46, 3.6.3.47, 3.6.3.48, 3.6.3.49, 3.6.3.5, 3.6.3.50, 3.6.3.51, 3.6.3.52, 3.6.3.53, 3.6.3.54, 3.6.3.6, 3.6.3.7, 3.6.3.8, 3.6.3.9, 3.6.4.1, 3.6.4.10, 3.6.4.11, 3.6.4.12, 3.6.4.13, 3.6.4.2, 3.6.4.3, 3.6.4.4, 3.6.4.5, 3.6.4.6, 3.6.4.7, 3.6.4.8, 3.6.4.9
   ATP + H2O -> ADP + H+ + phosphate  (cytosol)
   Genes: g2273 or g3155 or g0438
Subsystem: Biomass and maintenance functions

1. Thiol:disulfide reductase (DsbC)
   Protein disulfide isomerase II (oxidized) + Fused thiol:disulfide interchange protein (reduced) -> Protein disulfide isomerase II (reduced) + Fused thiol:disulfide interchange protein (oxidized)  (cytosol)
   Genes: g0077 and g2404
2. Thiol:disulfide reductase (DsbG)
   Fused thiol:disulfide interchange protein (reduced) + Periplasmic disulfide isomerase/thiol-disulphide oxidase (oxidized) -> Fused thiol:disulfide interchange protein (oxidized) + Periplasmic disulfide isomerase/thiol-disulphide oxidase (reduced)  (cytosol)
   Genes: g0077 and g0637
Subsystem: Transport, Inner Membrane

1. CAI-1 synthase
   tridecane-3,4-dione + NADPH + H+ -> CAI-1 + NADP+  (cytosol)
   Genes: g3886
Subsystem: autoinducer CAI-1 biosynthesis

1. L-cysteine desulfhydrase;L-cysteine desulfidase, EC 4.4.1.1, 4.4.1.28
   L-cysteine + H2O -> ammonium + hydrogen sulfide + pyruvate  (cytosol)
   Genes: g2339 or g0274
Subsystem: hydrogen sulfide biosynthesis II (mammalian)

1. ethanol peroxidase, EC 1.11.1.6
   ethanol + hydrogen peroxide -> acetaldehyde + 2 H2O  (cytosol)
   Genes: g3018
Subsystem: ethanol degradation IV

1. L-lactate dehydrogenase
   ETR-Quinones + (S)-lactate -> ETR-Quinols + pyruvate  (cytosol)
   Genes: g2000 or g3828
Subsystem: L-lactaldehyde degradation (aerobic)

1. L-aspartate oxidase, EC 1.4.3.16
   L-aspartate + oxygen -> hydrogen peroxide + 2-iminosuccinate + H+  (cytosol)
   Genes: g3240
2. quinolinate synthase, EC 2.5.1.72
   glycerone phosphate + 2-iminosuccinate -> phosphate + quinolinate + 2 H2O  (cytosol)
   Genes: g1172
Subsystem: nicotine biosynthesis;superpathway of nicotine biosynthesis;NAD de novo biosynthesis I (from aspartate)

1. kynureninase;kynurenine hydrolase, EC 3.7.1.3
   L-kynurenine + H2O -> anthranilate + L-alanine + H+  (cytosol)
   Genes: g2381
Subsystem: L-tryptophan degradation XI (mammalian, via kynurenine);L-tryptophan degradation I (via anthranilate)

1. 2-oxoglutarate reductase;2-oxoglutarate reductase ((R)-2-hydroxyglutarate-forming), EC 1.1.1.399
   NAD+ + (R)-2-hydroxyglutarate <-> 2-oxoglutarate + NADH + H+  (cytosol)
   Genes: g1732
Subsystem: L-glutamate degradation V (via hydroxyglutarate)

1. 3-deoxy-D-manno-octulosonate 8-phosphate synthase;3-deoxy-8-phosphooctulonate synthase, EC 2.5.1.55
   D-arabinofuranose 5-phosphate + phosphoenolpyruvate + H2O -> 3-deoxy-D-manno-octulosonate 8-phosphate + phosphate  (cytosol)
   Genes: g2689
Subsystem: CMP-8-amino-3,8-dideoxy-D-manno-octulosonate biosynthesis;CMP-3-deoxy-D-manno-octulosonate biosynthesis

1. isopentenyl-diphosphate:NAD(P)+ oxidoreductase, EC 1.17.7.4
   (E)-4-hydroxy-3-methylbut-2-en-1-yl diphosphate + 2 H+ + 2 Reduced-ferredoxins -> isopentenyl diphosphate + 2 Oxidized-ferredoxins + H2O  (cytosol)
   Genes: g1335
2. dimethylallyl-diphosphate:NAD(P)+ oxidoreductase, EC 1.17.7.4
   (E)-4-hydroxy-3-methylbut-2-en-1-yl diphosphate + 2 H+ + 2 Reduced-ferredoxins -> dimethylallyl diphosphate + 2 Oxidized-ferredoxins + H2O  (cytosol)
   Genes: g1335
Subsystem: methylerythritol phosphate pathway I;methylerythritol phosphate pathway II

1. isocitrate dehydrogenase;NAD+-dependent isocitrate dehydrogenase, EC 1.1.1.286, 1.1.1.41
   NAD+ + D-threo-isocitrate -> 2-oxoglutarate + CO2 + NADH  (cytosol)
   Genes: g1020
Subsystem: TCA cycle II (plants and fungi);TCA cycle III (animals);L-glutamine biosynthesis III

1. propanoyl-CoA oxidase, EC 1.3.3.6
   oxygen + propanoyl-CoA -> acryloyl-CoA + hydrogen peroxide  (cytosol)
   Genes: g2671
Subsystem: crotonyl-CoA/ethylmalonyl-CoA/hydroxybutyryl-CoA cycle (engineered);propanoyl-CoA degradation II

1. hydroxypyruvate reductase;hydroxypyruvate oxidoreductase;hydroxypyruvate reductase Me, EC 1.1.1.81
   (R)-glycerate + NAD(P)+ <-> NADH-P-OR-NOP + hydroxypyruvate + H+  (cytosol)
   Genes: g3899
Subsystem: L-serine biosynthesis II;formaldehyde assimilation I (serine pathway)

1. magnesium chelatase, EC 6.6.1.1
   ATP + Mg2+ + protoporphyrin IX + H2O -> ADP + Mg-protoporphyrin + 3 H+ + phosphate  (cytosol)
   Genes: g3455
Subsystem: 3,8-divinyl-chlorophyllide a biosynthesis I (aerobic, light-dependent);3,8-divinyl-chlorophyllide a biosynthesis III (aerobic, light independent);3,8-divinyl-chlorophyllide a biosynthesis II (anaerobic)

1. cysteine desulfurase;L-cysteine desulfurase, EC 2.8.1.7
   L-cysteine + -Cys- -> L-alanine + 3-disulfanylalanine residue  (cytosol)
   Genes: g2613
Subsystem: [2Fe-2S] iron-sulfur cluster biosynthesis

1. 1-hydroxy-2-methyl-2-(E)-butenyl 4-diphosphate synthase, EC 1.17.7.3
   2-C-methyl-D-erythritol-2,4-cyclodiphosphate + Reduced-flavodoxins -> (E)-4-hydroxy-3-methylbut-2-en-1-yl diphosphate + Oxidized-flavodoxins + H+ + H2O  (cytosol)
   Genes: g2607
Subsystem: methylerythritol phosphate pathway I

1. hydroxymethylglutaryl-CoA lyase, EC 4.1.3.4
   (S)-3-hydroxy-3-methylglutaryl-CoA -> acetoacetate + acetyl-CoA  (cytosol)
   Genes: g0256
Subsystem: mevalonate degradation;L-leucine degradation I;ketogenesis

1. homoserine O-acetyltransferase, EC 2.3.1.31
   acetyl-CoA + L-homoserine <-> CoA + O-acetyl-L-homoserine  (cytosol)
   Genes: g2316 or g2661
2. O-acetylhomoserine sulfhydrylase, EC 2.5.1.49
   O-acetyl-L-homoserine + hydrogen sulfide <-> acetate + L-homocysteine + H+  (cytosol)
   Genes: g1569
Subsystem: L-homocysteine biosynthesis

1. homogentisate 1,2-dioxygenase;homogentisate dioxygenase;homogentisate oxygenase, EC 1.13.11.5
   homogentisate + oxygen -> 4-maleyl-acetoacetate + H+  (cytosol)
   Genes: g1649
Subsystem: L-tyrosine degradation I

1. cobalamin-independent homocysteine transmethylase;cobalamin-independent methionine synthase;5-methyltetrahydropteroyltriglutamate:homocysteine S-methyltransferase;homocysteine methyltransferase, EC 2.1.1.14
   5-methyltetrahydropteroyl tri-L-glutamate + L-homocysteine <-> tetrahydropteroyl tri-L-glutamate + L-methionine  (cytosol)
   Genes: g1203
Subsystem: L-methionine biosynthesis II (plants);L-methionine biosynthesis I;L-methionine biosynthesis III;S-adenosyl-L-methionine cycle I;S-adenosyl-L-methionine cycle II

1. 5-(carboxyamino)imidazole ribonucleotide synthase, EC 6.3.4.18
   5-amino-1-(5-phospho-beta-D-ribosyl)imidazole + ATP + hydrogencarbonate -> ADP + N5-carboxyaminoimidazole ribonucleotide + 2 H+ + phosphate  (cytosol)
   Genes: g0745
Subsystem: inosine-5'-phosphate biosynthesis III;inosine-5'-phosphate biosynthesis I

1. guanidinobutyrase;guanidinobutyrate amidinohydrolase, EC 3.5.3.7
   4-guanidinobutanoate + H2O -> 4-aminobutanoate + urea  (cytosol)
   Genes: g1381
Subsystem: L-arginine degradation XII;L-arginine degradation IX (arginine:pyruvate transaminase pathway);L-arginine degradation VIII (arginine oxidase pathway);L-arginine degradation X (arginine monooxygenase pathway)

1. glutathione S-transferase;glutathione transferase, EC 2.5.1.18
   glutathione + RX -> Halide + R-S-G  (cytosol)
   Genes: g1651 or g2251
Subsystem: glutathione-mediated detoxification II;glutathione-mediated detoxification I

1. carboxy-S-adenosyl-L-methionine synthase
   prephenate + S-Adenosyl-L-methionine -> S-adenosyl-S-carboxymethyl-L-homocystein + 3-phenyl-2-oxopropanoate + H2O  (cytosol)
   Genes: g0458
2. tRNA U34 carboxymethyltransferase
   5-HYDROXYU34-TRNA + S-adenosyl-S-carboxymethyl-L-homocystein -> 5-oxyacetylU34-tRNA + S-adenosyl-L-homocysteine + H+  (cytosol)
   Genes: g0459
Subsystem: 5-(carboxymethoxy)uridine biosynthesis

1. proline dehydrogenase, EC 1.5.5.2
   L-proline + UQ -> (S)-1-pyrroline-5-carboxylate + H+ + UQH2  (cytosol)
   Genes: g3331 or g3329
Subsystem: proline to cytochrome bo oxidase electron transfer

1. glycerophosphodiester phosphodiesterase;glycerophosphodiesterase;glycerophosphoryl diester phosphodiesterase;phosphatidylglycerol phospholipase C, EC 3.1.4.46
   Glycerophosphodiesters + H2O -> Alcohols + sn-glycerol 3-phosphate + H+  (cytosol)
   Genes: g0793
Subsystem: glycerophosphodiester degradation

1. glycolate dehydrogenase;glycolate oxidase, EC 1.1.99.14
   an oxidized electron carrier + glycolate -> A(H2) + glyoxylate  (cytosol)
   Genes: g1105 or g1104 or g1103
Subsystem: glycolate and glyoxylate degradation I;glycolate and glyoxylate degradation III;glycolate and glyoxylate degradation II

1. glycerol-3-phosphate dehydrogenase, EC 1.1.1.94
   glycerone phosphate + NADH-P-OR-NOP + H+ -> sn-glycerol 3-phosphate + NAD(P)+  (cytosol)
   Genes: g0414
Subsystem: glucosylglycerol biosynthesis;CDP-diacylglycerol biosynthesis II;CDP-diacylglycerol biosynthesis III;CDP-diacylglycerol biosynthesis I

1. NADPH-dependent curcumin reductase
   curcumin + NADPH + H+ -> dihydrocurcumin + NADP+  (cytosol)
   Genes: g2800
2. NADPH-dependent dihydrocurcumin reductase
   dihydrocurcumin + NADPH + H+ -> tetrahydrocurcumin + NADP+  (cytosol)
   Genes: g2800
Subsystem: curcumin degradation

1. cyclooctatin synthase, EC 1.14.99.62
   cyclooctat-9-en-5,7-diol + A(H2) + oxygen -> an oxidized electron carrier + cyclooctatin + H2O  (cytosol)
   Genes: g2410
Subsystem: cyclooctatin biosynthesis

1. glutamate dehydrogenase, EC 1.4.1.3
   L-glutamate + NAD(P)+ + H2O <-> 2-oxoglutarate + ammonium + NADH-P-OR-NOP + H+  (cytosol)
   Genes: g2828
Subsystem: L-ornithine biosynthesis II;GABA shunt;L-glutamate biosynthesis II;L-glutamate degradation X

1. acyl-CoA:3-sulfinopropionate CoA-transferase
   ACYL-COA + 3-sulfinopropionate -> 3-sulfinopropanoyl-CoA + Carboxylates  (cytosol)
   Genes: g2670
Subsystem: 3,3'-thiodipropanoate degradation

1. guanosine 3'-diphosphate 5'-triphosphate 3'-diphosphatase, EC 3.1.7.2
   pppGpp + H2O -> GTP + diphosphate + H+  (cytosol)
   Genes: g1857 or g1858
2. guanosine-3',5'-bis(diphosphate) 3'-diphosphatase, EC 3.1.7.2
   ppGpp + H2O -> GDP + diphosphate + H+  (cytosol)
   Genes: g1857 or g1858
Subsystem: ppGpp biosynthesis

1. glucosamine kinase, EC 2.7.1.8
   ATP + GLUM -> ADP + D-Glucosamine phosphate + H+  (cytosol)
   Genes: g3433
Subsystem: chitin derivatives degradation

1. acyl-CoA thioesterase
   (3E,5Z)-tetradeca-3,5-dienoyl-CoA + H2O -> CoA + (3E,5Z)-tetradecadienoate + H+  (cytosol)
   Genes: g0043
Subsystem: oleate beta-oxidation (thioesterase-dependent, yeast);oleate beta-oxidation

1. NAD(P)+-dependent succinate semialdehyde dehydrogenase;succinate-semialdehyde dehydrogenase, EC 1.2.1.16
   NAD(P)+ + succinate semialdehyde + H2O -> NADH-P-OR-NOP + 2 H+ + succinate  (cytosol)
   Genes: g0125
Subsystem: 4-aminobutanoate degradation III

1. peptidoglycan LD-carboxypeptidase;muramoyltetrapeptide carboxypeptidase;L,D-carboxypeptidase, EC 3.4.17.13
   L-alanyl-gamma-D-glutamyl-meso-2,6-diaminopimeloyl-D-alanine + H2O -> D-alanine + L-alanyl-gamma-D-glutamyl-meso-diaminopimelate  (cytosol)
   Genes: g3061
Subsystem: anhydromuropeptides recycling I;anhydromuropeptides recycling II;muropeptide degradation

1. glyceraldehyde-3-phosphate dehydrogenase;NAD-dependent glyceraldehyde-3-phosphate dehydrogenase;NAD+-dependent glyceraldehyde-3-phosphate dehydrogenase;glyceraldehyde 3-phosphate dehydrogenase, EC 1.2.1.12
   D-glyceraldehyde 3-phosphate + NAD+ + phosphate <-> 3-phospho-D-glyceroyl-phosphate + NADH + H+  (cytosol)
   Genes: g3579 or g3270
Subsystem: Entner-Doudoroff pathway I;glycolysis III (from glucose);gluconeogenesis I;glycerol degradation to butanol;glycolysis I (from glucose 6-phosphate);sucrose biosynthesis I (from photosynthesis);Bifidobacterium shunt;heterolactic fermentation;glycolysis II (from fructose 6-phosphate);superpathway of glucose and xylose degradation;gluconeogenesis III;formaldehyde assimilation III (dihydroxyacetone cycle);glycolysis IV (plant cytosol)

1. galactitol 2-dehydrogenase, EC 1.1.1.16
   galactitol + NAD+ -> NADH + H+ + keto-D-tagatose  (cytosol)
   Genes: g3004
Subsystem: D-altritol and galactitol degradation

1. 2-chloroacrylate reductase, EC 1.3.1.103
   2-chloroacrylate + NADPH + H+ -> (S)-2-chloropropanoate + NADP+  (cytosol)
   Genes: g0176
2. (S)-2-chloropropionate dehalogenase, EC 3.8.1.2
   (S)-2-chloropropanoate + H2O -> chloride + (R)-lactate + H+  (cytosol)
   Genes: g1039
Subsystem: 2-chloroacrylate degradation I

1. 2-iminopropanoate deaminase, EC 3.5.99.10
   2-iminopropanoate + H2O -> ammonium + pyruvate  (cytosol)
   Genes: g1856
Subsystem: felinine and 3-methyl-3-sulfanylbutan-1-ol biosynthesis;glutathione-mediated detoxification I;L-methionine biosynthesis II (plants);L-methionine biosynthesis I;D-serine degradation;L-tryptophan degradation II (via pyruvate);purine nucleobases degradation II (anaerobic);L-cysteine degradation II;glycine betaine degradation I;L-serine degradation

1. 2-iminobutanoate deaminase, EC 3.5.99.10
   2-iminobutanoate + H+ + H2O -> 2-oxobutanoate + ammonium  (cytosol)
   Genes: g1856
Subsystem: L-cysteine biosynthesis III (from L-homocysteine);L-methionine degradation II;hypoglycin biosynthesis;L-threonine degradation I;L-isoleucine biosynthesis I (from threonine)

1. fructokinase;ATP:D-fructose 6-phosphotransferase;manno(fructo)kinase, EC 2.7.1.4
   ATP + beta-D-fructofuranose -> ADP + beta-D-fructofuranose 6-phosphate + H+  (cytosol)
   Genes: g3431
Subsystem: sucrose degradation I (sucrose phosphotransferase);sucrose degradation VII (sucrose 3-dehydrogenase);sucrose degradation III (sucrose invertase);heterolactic fermentation;sucrose degradation II (sucrose synthase);sucrose degradation IV (sucrose phosphorylase);mannitol cycle;D-sorbitol degradation I

1. 1-oleoylglycerol lipase, EC 3.1.1.23
   1-oleoyl-sn-glycerol + H2O -> glycerol + oleate + H+  (cytosol)
   Genes: g3832
Subsystem: monoacylglycerol metabolism (yeast)

1. NADP-dependent formate dehydrogenase, EC 1.17.1.10
   formate + NADP+ <-> CO2 + NADPH  (cytosol)
   Genes: g1420
Subsystem: reductive acetyl coenzyme A pathway I (homoacetogenic bacteria);carbon tetrachloride degradation II

1. heptose 7-phosphate kinase, EC 2.7.1.167
   ATP + D-glycero-D-manno-heptose 7-phosphate -> ADP + D-glycero-beta-D-manno-heptose 1,7-bisphosphate + H+  (cytosol)
   Genes: g1945
Subsystem: ADP-L-glycero-beta-D-manno-heptose biosynthesis

1. phosphoribosylformylglycinamidine synthase;phosphoribosylformylglycinamide synthetase;phosphoribosylformylglycinamidine synthetase, EC 6.3.5.3
   N2-formyl-N1-(5-phospho-beta-D-ribosyl)glycinamide + ATP + L-glutamine + H2O -> 2-(formamido)-N1-(5-phospho-beta-D-ribosyl)acetamidine + ADP + L-glutamate + H+ + phosphate  (cytosol)
   Genes: g1179
2. phosphoribosylformylglycinamidine cyclo-ligase;phosphoribosylformylglycinamide cyclo-ligase;phosphoribosylaminoimidazole synthetase, EC 6.3.3.1
   2-(formamido)-N1-(5-phospho-beta-D-ribosyl)acetamidine + ATP -> 5-amino-1-(5-phospho-beta-D-ribosyl)imidazole + ADP + H+ + phosphate  (cytosol)
   Genes: g3656
Subsystem: 5-aminoimidazole ribonucleotide biosynthesis I;superpathway of 5-aminoimidazole ribonucleotide biosynthesis;5-aminoimidazole ribonucleotide biosynthesis II

1. S-sulfanylglutathione dioxygenase
   S-sulfanylglutathione + oxygen -> S-sulfinatoglutathione + H+  (cytosol)
   Genes: g0645
Subsystem: sulfide oxidation IV (metazoa);sulfide oxidation III (persulfide dioxygenase);sulfur oxidation I (aerobic)

1. (Z)-N,N'-(but-2-ene-2,3-diyl)diacetamide hydrolase
   (Z)-N,N'-(but-2-ene-2,3-diyl)diacetamide + H2O -> acetamide + N-(3-oxobutan-2-yl)acetamide  (cytosol)
   Genes: g0482
Subsystem: tetramethylpyrazine degradation

1. glutamate-putrescine ligase, EC 6.3.1.11
   ATP + L-glutamate + putrescine -> ADP + gamma-glutamyl-L-putrescine + H+ + phosphate  (cytosol)
   Genes: g1471
2. gamma-glutamylputrescine oxidase
   gamma-glutamyl-L-putrescine + oxygen + H2O -> ammonium + 4-(gamma-L-glutamylamino)butanal + hydrogen peroxide  (cytosol)
   Genes: g1472
Subsystem: putrescine degradation II

1. [LysW]-L-glutamate 5-phosphate reductase, EC 1.2.1.38
   C-terminal-gamma-(5-phospho-L-glutamyl )-L-glutamate group + NADPH + H+ -> C-terminal-gamma-(L-glutamyl 5-semialdehyde)-L-glutamyl group + NADP+ + phosphate  (cytosol)
   Genes: g1903
Subsystem: L-arginine biosynthesis IV (archaebacteria)

1. D-threitol dehydrogenase, EC 1.1.1.403
   D-threitol + NAD+ <-> D-erythrulose + NADH + H+  (cytosol)
   Genes: g0124
Subsystem: D-threitol degradation

1. cysteine desulfurase;L-cysteine:[protein cysteine] sulfurtransferase
   L-cysteine + -Cys- -> L-alanine + C15812  (cytosol)
   Genes: g2613
Subsystem: tRNA-uridine 2-thiolation (thermophilic bacteria);tRNA-uridine 2-thiolation (bacteria);tRNA-uridine 2-thiolation (yeast mitochondria);tRNA-uridine 2-thiolation (mammalian mitochondria);tRNA-uridine 2-thiolation (cytoplasmic);molybdenum cofactor biosynthesis;thiazole biosynthesis I (facultative anaerobic bacteria);thiazole biosynthesis II (aerobic bacteria);L-alanine biosynthesis III

1. lysine--8-amino-7-oxononanoate transaminase;lysine-8-amino-7-oxononanoate aminotransferase, EC 2.6.1.105
   8-amino-7-oxononanoate + L-lysine <-> (S)-2-amino-6-oxohexanoate + 7,8-diaminopelargonate  (cytosol)
   Genes: g2210
Subsystem: biotin biosynthesis from 8-amino-7-oxononanoate II

1. butanal reductase;butanal reducatase;butanol dehydrogenase, EC 1.1.1.2
   butan-1-ol + NADP+ <-> butan-1-al + NADPH + H+  (cytosol)
   Genes: g2736
Subsystem: pyruvate fermentation to butanol I

1. molybdenum cofactor guanylyltransferase, EC 2.7.7.77
   MoO2-molybdopterin cofactor + GTP + H+ -> guanylyl molybdenum cofactor + diphosphate  (cytosol)
   Genes: g1427
Subsystem: guanylyl molybdenum cofactor biosynthesis

1. 3,4-dihydroxy-2-butanone-4-phosphate synthase;3,4-dihydroxy-2-butanone 4-phosphate synthase;3,4 dihydroxy-2-butanone-4-phosphate synthase, EC 4.1.99.12
   D-ribulose 5-phosphate -> 1-deoxy-L-glycero-tetrulose 4-phosphate + formate + H+  (cytosol)
   Genes: g0632
2. 6,7-dimethyl-8-ribityllumazine synthase, EC 2.5.1.78
   5-amino-6-(D-ribitylamino)uracil + 1-deoxy-L-glycero-tetrulose 4-phosphate -> 6,7-dimethyl-8-(1-D-ribityl)lumazine + H+ + phosphate + 2 H2O  (cytosol)
   Genes: g0631
Subsystem: flavin biosynthesis III (fungi);flavin biosynthesis II (archaea);flavin biosynthesis I (bacteria and plants)

1. 4-hydroxy-tetrahydrodipicolinate synthase, EC 4.3.3.7
   L-aspartate 4-semialdehyde + pyruvate -> (2S,4S)-4-hydroxy-2,3,4,5-tetrahydrodipicolinate + H+ + H2O  (cytosol)
   Genes: g1167
2. 4-hydroxy-tetrahydrodipicolinate reductase, EC 1.17.1.8
   (2S,4S)-4-hydroxy-2,3,4,5-tetrahydrodipicolinate + NADH-P-OR-NOP + H+ -> (S)-2,3,4,5-tetrahydrodipicolinate + NAD(P)+ + H2O  (cytosol)
   Genes: g2277
Subsystem: L-lysine biosynthesis I;L-lysine biosynthesis VI;L-lysine biosynthesis III;L-lysine biosynthesis II

1. malonate-semialdehyde dehydrogenase, EC 1.2.1.18
   CoA + 3-oxopropanoate + NAD(P)+ -> acetyl-CoA + CO2 + NADH-P-OR-NOP  (cytosol)
   Genes: g1505 or g1455 or g0884
Subsystem: acrylate degradation

1. diacylglycerol kinase, EC 2.7.1.107
   ATP + 1,2-Diacyl-sn-glycerol -> ADP + 1-acyl-2-hexadecenoyl-sn-glycero-3-phosphate + H+  (cytosol)
   Genes: g1217
Subsystem: type I lipoteichoic acid biosynthesis (S. aureus);phosphatidate metabolism, as a signaling molecule

1. dCTP deaminase, EC 3.5.4.13
   dCTP + H+ + H2O -> ammonium + dUTP  (cytosol)
   Genes: g3654
Subsystem: superpathway of pyrimidine deoxyribonucleotides de novo biosynthesis (E. coli);pyrimidine deoxyribonucleotides de novo biosynthesis II

1. chloromuconate cycloisomerase;3-chloro-cis,cis-muconate cycloisomerase;2-chloro-2,5-dihydro-5-oxofuran-2-acetate lyase (decyclizing);3-chloro-cis,cis-muconate dehalogenase, EC 5.5.1.7
   (2R)-2-chloro-2,5-dihydro-5-oxofuran-2-acetate <-> 3-chloro-cis,cis-muconate + H+  (cytosol)
   Genes: g1609
Subsystem: 4-chlorocatechol degradation;chlorosalicylate degradation

1. D-xylitol dehydrogenase;NAD-xylitol dehydrogenase;NAD+-dependent xylitol dehydrogenase;NAD-dependent xylitol dehydrogenase, EC 1.1.1.9
   NAD+ + xylitol <-> D-xylulose + NADH + H+  (cytosol)
   Genes: g3531
Subsystem: xylitol degradation

1. threonylcarbamoyl-AMP synthase, EC 2.7.7.87
   ATP + hydrogencarbonate + L-threonine <-> (L-threonylcarbamoyl)adenylate + diphosphate + H2O  (cytosol)
   Genes: g2579
2. N6-L-threonylcarbamoyladenine synthase, EC 2.3.1.234
   (L-threonylcarbamoyl)adenylate + 16S -rRNA adenine -> AMP + N6-L-threonylcarbamoyladenine37-tRNAs  (cytosol)
   Genes: g0434 or g0979 or g1133
Subsystem: N6-L-threonylcarbamoyladenosine37-modified tRNA biosynthesis

1. cysteine :[Thil sulfur-protein cysteine] sulfurtransferase
   C15812 + Sulfur-Carrier-Proteins-ThiI -> -Cys- + C15812  (cytosol)
   Genes: g2613
Subsystem: thiazole biosynthesis I (facultative anaerobic bacteria)

1. progesterone 5beta-reductase
   NADPH + progesterone + H+ -> 5-beta-pregnan-3,20 dione + NADP+  (cytosol)
   Genes: g0228
Subsystem: cardenolide biosynthesis

1. (R)-3-hydroxybutanoyl-CoA thioesterase
   (3R)-3-hydroxybutanoyl-CoA + H2O -> CoA + (R)-3-hydroxybutanoate + H+  (cytosol)
   Genes: g1182
2. (S)-3-hydroxybutanoyl-CoA thioesterase
   (S)-3-hydroxybutanoyl-CoA + H2O -> CoA + (S)-3-hydroxybutanoate + H+  (cytosol)
   Genes: g1182
Subsystem: (R)- and (S)-3-hydroxybutanoate biosynthesis (engineered)

1. choline dehydrogenase;choline monooxygenase, EC 1.1.99.1
   an oxidized electron carrier + choline <-> betaine aldehyde + A(H2)  (cytosol)
   Genes: g0163 or g0164
Subsystem: choline degradation I;glycine betaine biosynthesis I (Gram-negative bacteria)

1. hexanoyl-CoA synthetase;hexanoate-CoA ligase, EC 6.2.1.2
   ATP + CoA + hexanoate -> AMP + hexanoyl-CoA + diphosphate  (cytosol)
   Genes: g2963 or g2510
Subsystem: cannabinoid biosynthesis

1. phosphatidate cytidylyltransferase;CTP:phosphatidate cytidyltransferase;CDP-diacylglycerol synthase, EC 2.7.7.41
   CTP + 1-acyl-2-hexadecenoyl-sn-glycero-3-phosphate + H+ -> CDP-DAG + diphosphate  (cytosol)
   Genes: g2464
Subsystem: type I lipoteichoic acid biosynthesis (S. aureus);CDP-diacylglycerol biosynthesis II;CDP-diacylglycerol biosynthesis III;CDP-diacylglycerol biosynthesis I

1. CDP-D-glucose-4,6-dehydratase, EC 4.2.1.45
   CDP-alpha-D-glucose -> CDP-4-dehydro-6-deoxy-alpha-D-glucose + H2O  (cytosol)
   Genes: g1351
Subsystem: CDP-4-dehydro-3,6-dideoxy-D-glucose biosynthesis

1. myristoyl-CoA dehydrogenase, EC 1.3.8.8
   ETF-Oxidized + H+ + myristoyl-CoA -> 2E)-tetradec-2-enoyl-CoA + ETF-Reduced  (cytosol)
   Genes: g3297
Subsystem: (8E,10E)-dodeca-8,10-dienol biosynthesis

1. 1-pyrroline-5-carboxylate dehydrogenase;Delta1-pyrroline-5-carboxylate dehydrogenase;L-glutamate gamma-semialdehyde dehydrogenase, EC 1.2.1.88
   L-glutamate-5-semialdehyde + NAD+ + H2O -> L-glutamate + NADH + 2 H+  (cytosol)
   Genes: g3331 or g3329
Subsystem: L-proline degradation;ethylene biosynthesis II (microbes);L-arginine degradation I (arginase pathway)

1. cardiolipin synthase
   2 L-1-PHOSPHATIDYL-GLYCEROL -> CARDIOLIPIN + glycerol  (cytosol)
   Genes: g1131 or g3904
Subsystem: cardiolipin biosynthesis I

1. aspartate kinase;aspartokinase, EC 2.7.2.4
   ATP + L-aspartate -> ADP + L-aspartyl-4-phosphate  (cytosol)
   Genes: g2700
Subsystem: 3-dehydroquinate biosynthesis II (archaea);L-methionine biosynthesis IV (archaea);L-lysine biosynthesis I;grixazone biosynthesis;L-lysine biosynthesis VI;L-lysine biosynthesis III;L-lysine biosynthesis II;norspermidine biosynthesis;spermidine biosynthesis II;L-homoserine biosynthesis;ectoine biosynthesis

1. kynurenine formamidase;arylformamidase, EC 3.5.1.9
   N-Formyl-L-kynurenine + H2O -> L-kynurenine + formate + H+  (cytosol)
   Genes: g2382
Subsystem: L-tryptophan degradation to 2-amino-3-carboxymuconate semialdehyde;3-hydroxy-4-methyl-anthranilate biosynthesis II;3-hydroxy-4-methyl-anthranilate biosynthesis I;L-tryptophan degradation XI (mammalian, via kynurenine);L-tryptophan degradation I (via anthranilate)

1. AMP nucleosidase, EC 3.2.2.4
   AMP + H2O -> adenine + ribose-5-phosphate  (cytosol)
   Genes: g3935
Subsystem: adenosine nucleotides degradation III

1. 4-aminobutyraldehyde dehydrogenase;4-trimethylaminobutyraldehyde dehydrogenase;gamma-aminobutyraldehyde dehydrogenase, EC 1.2.1.19
   4-aminobutanal + NAD+ + H2O -> 4-aminobutanoate + NADH + 2 H+  (cytosol)
   Genes: g1480
Subsystem: putrescine degradation IV;putrescine degradation V;putrescine degradation I

1. 2-amino 3-carboxymuconate 6-semialdehyde decarboxylase;2-amino-3-carboxymuconate-6-semialdehyde decarboxylase;aminocarboxymuconate-semialdehyde decarboxylase;2-amino-3-carboxymuconate 6-semialdehyde decarboxylase, EC 4.1.1.45
   2-amino-3-carboxymuconate-6-semialdehyde + H+ -> (2Z,4E)-2-amino-6-oxohexa-2,4-dienoate + CO2  (cytosol)
   Genes: g2376
Subsystem: 2-amino-3-carboxymuconate semialdehyde degradation to 2-hydroxypentadienoate;2-amino-3-carboxymuconate semialdehyde degradation to glutaryl-CoA;2-nitrobenzoate degradation I

1. decanoate--CoA ligase, EC 6.2.1.3
   ATP + CoA + decanoate -> AMP + decanoyl-CoA + diphosphate  (cytosol)
   Genes: g3257
2. beta-ketodecanoyl-[acyl-carrier-protein] synthase, EC 2.3.1.207
   octanoyl-CoA + Malonyl-acyl-carrierprotein- + H+ -> 3-oxodecanoyl-acp + CO2 + CoA  (cytosol)
   Genes: g3259
Subsystem: fatty acid salvage

1. 4,4'-diaponeurosporenal dehydrogenase
   4,4'-diaponeurosporenal + NAD+ + H2O -> 4,4'-diaponeurosporenoate + NADH + 2 H+  (cytosol)
   Genes: g1006
Subsystem: staphyloxanthin biosynthesis

1. alanine dehydrogenase;L-alanine dehydrogenase, EC 1.4.1.1
   L-alanine + NAD+ + H2O -> ammonium + NADH + H+ + pyruvate  (cytosol)
   Genes: g2449
Subsystem: L-alanine degradation IV

1. agmatine deaminase;agmatine iminohydrolase;agmatine deiminase, EC 3.5.3.12
   agmatine + H2O -> ammonium + N-carbamoylputrescine  (cytosol)
   Genes: g0342 or g1476
2. N-carbamoylputrescine amidohydrolase;N-carbamolyputrescine amidohydrolase, EC 3.5.1.53
   N-carbamoylputrescine + 2 H+ + H2O -> ammonium + CO2 + putrescine  (cytosol)
   Genes: g0343
Subsystem: putrescine biosynthesis II;L-arginine degradation IV (arginine decarboxylase/agmatine deiminase pathway)

1. 2'-deoxyuridine 5'-diphosphate:oxidized NrdH glutaredoxin-like protein oxidoreductase;UDP reductase, EC 1.17.4.1
   Reduced-NrdH-Proteins + UDP -> dUDP + Oxidized-NrdH-Proteins + H2O  (cytosol)
   Genes: g0304
2. 2'-deoxycytidine diphosphate:oxidized NrdH glutaredoxin-like protein oxidoreductase;CDP reductase, EC 1.17.4.1
   CDP + Reduced-NrdH-Proteins -> dCDP + Oxidized-NrdH-Proteins + H2O  (cytosol)
   Genes: g0304
Subsystem: superpathway of pyrimidine deoxyribonucleotides de novo biosynthesis (E. coli)

1. acyl-CoA dehydrogenase
   ETF-Oxidized + H+ + Saturated-Fatty-Acyl-CoA -> ETF-Reduced + trans-2,3-dehydroacyl-CoA  (cytosol)
   Genes: g0165
Subsystem: fatty acid beta-oxidation I

1. D-threo-isocitrate hydro-lyase (cis-aconitate-forming);aconitate hydratase;aconitase
   cis-aconitate + H2O <-> D-threo-isocitrate  (cytosol)
   Genes: g3689 or g1297
Subsystem: TCA cycle V (2-oxoglutarate:ferredoxin oxidoreductase);methylaspartate cycle;TCA cycle II (plants and fungi);TCA cycle I (prokaryotic);TCA cycle III (animals);partial TCA cycle (obligate autotrophs);TCA cycle VII (acetate-producers);TCA cycle IV (2-oxoglutarate decarboxylase);reductive TCA cycle II;reductive TCA cycle I;ethylene biosynthesis V (engineered);glyoxylate cycle;L-glutamine biosynthesis III;mixed acid fermentation;TCA cycle VIII (helicobacter)

1. holo-[acyl-carrier-protein] synthase;4'-phosphopantetheinyl transferase;holo-[acyl carrier protein] synthase;CoA:apo-[acyl-carrier protein]-pantetheinephosphotransferase, EC 2.7.8.7
   Myosin light chain + CoA -> adenosine 3',5'-bisphosphate + ACP + H+  (cytosol)
   Genes: g0276
Subsystem: acyl carrier protein activation;acyl carrier protein metabolism

1. acetylglutamate kinase, EC 2.7.2.8
   N-acetyl-L-glutamate + ATP <-> ADP + N-acetylglutamyl-phosphate  (cytosol)
   Genes: g2439
Subsystem: L-arginine biosynthesis III (via N-acetyl-L-citrulline);L-arginine biosynthesis II (acetyl cycle);L-ornithine biosynthesis I

1. acetoacetyl-CoA transferase, EC 3.1.2.11
   acetoacetyl-CoA + H2O -> acetoacetate + CoA + H+  (cytosol)
   Genes: g2208
Subsystem: isopropanol biosynthesis (engineered)

1. 8-amino-7-oxononanoate synthase, EC 2.3.1.47
   pimeloyl-CoA + L-alanine + H+ -> 8-amino-7-oxononanoate + CO2 + CoA  (cytosol)
   Genes: g2566
Subsystem: 8-amino-7-oxononanoate biosynthesis III

1. fatty-acyl-[acp] elongase/decarboxylase
   Acyl-[acyl-carrier protein] + A(H2) + malonyl-CoA + H+ -> Acyl carrier protein + an oxidized electron carrier + 2 CO2 + CoA + Terminal-Olefins  (cytosol)
   Genes: g3138
Subsystem: terminal olefins biosynthesis II

1. 4-hydroxybutyryl-CoA synthetase, EC 6.2.1.40
   4-hydroxybutanoate + ATP + CoA -> 4-hydroxybutanoyl-CoA + AMP + diphosphate  (cytosol)
   Genes: g3282
Subsystem: 3-hydroxypropanoate/4-hydroxybutanate cycle

1. (R)3-hydroxydecenoyl-[acp]-[acyl-carrier protein]hydro-lyase (trans-Delta2-decenoyl-[acyl-carrier-protein]-forming);(R)-3-hydroxydecanoyl-[acp] dehydratase;(3R)-3-hydroxydecanoyl-[acyl-carrier protein] dehydratase;3-hydroxydecanoyl-[acp] dehydrase;(3R)-3-hydroxydecanoyl-[acp] dehydratase;3-hydroxydecanoyl-[acyl-carrier-protein] dehydratase, EC 2.3.1.86, 2.3.1.85, 4.2.1.59
   (R)-3-Hydroxydecanoyl-[acyl-carrier protein] -> O-(S-2E-decenoylpantetheine-4'-phosphoryl)-L-serine residue + H2O  (cytosol)
   Genes: g2471 or g2078
Subsystem: (5Z)-dodecenoate biosynthesis I;palmitate biosynthesis II (bacteria and plants);palmitate biosynthesis I (animals and fungi)

1. phosphate acyltransferase
   Acyl-[acyl-carrier protein] + phosphate <-> Acyl carrier protein + Acyl-Phosphates  (cytosol)
   Genes: g0323
Subsystem: CDP-diacylglycerol biosynthesis III

1. butyryl-[acp]:malonyl-[acyl-carrier protein] C-acyltransferase (decarboxylating);3-oxo-hexanoyl-[acp] synthase;3-oxoacyl-[acyl-carrier-protein] synthase;beta-ketohexanoyl-[acp] synthase, EC 2.3.1.179, 2.3.1.41
   Butyryl-ACP + Malonyl-acyl-carrierprotein- + H+ -> 3-Oxohexanoyl-[acp] + Acyl carrier protein + CO2  (cytosol)
   Genes: g2077
Subsystem: palmitate biosynthesis II (bacteria and plants);octanoyl-[acyl-carrier protein] biosynthesis (mitochondria, yeast)

1. dihydrolipoamide dehydrogenase;dihydrolipoyl dehydrogenase;lipoamide acyltransferase N6-(dihydrolipoyl)lysine:NAD+ oxidoreductase, EC 1.8.1.4
   BCAA-dehydrogenase-DH-lipoyl + NAD+ <-> BCAA-dehydrogenase-lipoyl + NADH + H+  (cytosol)
   Genes: g2494 or g3033
2. lipoamide acyltransferase;dihydrolipoyllysine-residue (2-methylpropanoyl)transferase, EC 2.3.1.168
   BCAA-dehydrogenase-DH-lipoyl + isobutanoyl-CoA <-> BCAA-dehydrogenase-2MP-DH-lipoyl + CoA  (cytosol)
   Genes: g3758
Subsystem: 2-oxoisovalerate decarboxylation to isobutanoyl-CoA

1. 5-methylthioribose-1-phosphate isomerase, EC 5.3.1.23
   S-methyl-5-thio-alpha-D-ribose 1-phosphate -> 5-(methylsulfanyl)-ribulose 1-phosphate  (cytosol)
   Genes: g1392
Subsystem: S-methyl-5-thio-alpha-D-ribose 1-phosphate degradation I;S-methyl-5-thio-alpha-D-ribose 1-phosphate degradation II

1. pesudooxynicotine oxidase;pseudooxynicotine oxidase, EC 1.4.3.24
   pseudooxynicotine + oxygen + H2O -> 4-oxo-4-(pyridin-3-yl)butanal + hydrogen peroxide + methylamine  (cytosol)
   Genes: g0097 or g0099
2. 3-succinoylsemialdehyde-pyridine dehydrogenase, EC 1.2.1.83
   4-oxo-4-(pyridin-3-yl)butanal + NADP+ + H2O -> 4-oxo-4-(3-pyridyl)-butanoate + NADPH + 2 H+  (cytosol)
   Genes: g0097 or g0099
Subsystem: nicotine degradation IV;nicotine degradation II (pyrrolidine pathway)

1. nicotine dehydrogenase
   an oxidized electron carrier + (S)-nicotine -> N-methylmyosmine + A(H2)  (cytosol)
   Genes: g0097 or g0099
Subsystem: nicotine degradation II (pyrrolidine pathway)

1. 2-oxoglutaramate amidase;2-oxoglutaramate omega-amidase;2-ketoglutaramate amidase, EC 3.5.1.111
   2-oxoglutaramate + H2O -> 2-oxoglutarate + ammonium  (cytosol)
   Genes: g3767
Subsystem: nicotine degradation I (pyridine pathway);S-methyl-5-thio-alpha-D-ribose 1-phosphate degradation I

1. 5-oxoprolinase;5-oxo-L-prolinase, EC 3.5.2.9
   5-oxo-L-proline + ATP + 2 H2O -> ADP + L-glutamate + H+ + phosphate  (cytosol)
   Genes: g1533 or g1534 or g1532
Subsystem: 5-oxo-L-proline metabolism;gamma-glutamyl cycle

1. MTR kinase;5'-methylthioribose kinase, EC 2.7.1.100
   ATP + 5-(methylsulfanyl)-alpha-D-ribose -> ADP + S-methyl-5-thio-alpha-D-ribose 1-phosphate + H+  (cytosol)
   Genes: g1396
Subsystem: S-methyl-5'-thioadenosine degradation I

1. trans-2,3-dihydro-3-hydroxy-anthranilate isomerase, EC 5.3.3.17
   (5S,6S)-6-amino-5-hydroxycyclohexa-1,3-diene-1-carboxylate -> (1R,6S)-6-amino-5-oxocyclohex-2-ene-1-carboxylate  (cytosol)
   Genes: g1451
Subsystem: phenazine-1-carboxylate biosynthesis

1. 2'-deoxyadenosine 5'-diphosphate:oxidized NrdH glutaredoxin-like protein oxidoreductase;ADP reductase, EC 1.17.4.1
   ADP + Reduced-NrdH-Proteins -> dADP + Oxidized-NrdH-Proteins + H2O  (cytosol)
   Genes: g0304
Subsystem: adenosine deoxyribonucleotides de novo biosynthesis II

1. phosphatidylglycerolmdashprolipoprotein diacylglyceryl transferase, EC 2.5.1.145
   L-1-PHOSPHATIDYL-GLYCEROL + -Cys- -> a [prolipoprotein]-S-1,2-diacyl-sn-glyceryl-L-cysteine + H+ + sn-glycerol 1-phosphate  (cytosol)
   Genes: g0600
2. apolipoprotein N-acyltransferase, EC 2.3.1.269
   Diacylglycerol-Prolipoproteins + Phosphoglycerides -> 1-Lyso-phospholipids + H+ + N-acyl-(S-1,2-diacyl-sn-glyceryl)-L-cysteine residue  (cytosol)
   Genes: g3147
Subsystem: lipoprotein posttranslational modification